One subsystem of gapfilled_cpd00001_c0 (C-CoMP-STC/GEM-mit1002), a genome-scale metabolic model of an organism or community that the file does not name: 71 reactions and 32 genes.
The model file names no subsystems; reactions are grouped by the subsystem or pathway that their identifiers have in BiGG, VMH, KEGG or MetaCyc, so a group may be only a fragment of its pathway.

1. ATP:CMP phosphotransferase, EC 2.7.4.14, 2.7.4.25
   ATP + CMP + H+ <-> ADP + CDP  (cytosol)
   Genes: 2105

2. CDP phosphohydrolase, EC 3.6.1.5, 3.6.1.6
   H2O + CDP -> Phosphate + CMP + 2 H+  (cytosol)
   Genes: 476

3. 2'-Deoxycytidine diphosphate:oxidized-thioredoxin 2'-oxidoreductase, EC 1.17.4.1
   CDP + trdrd -> H2O + dCDP + trdox  (cytosol)
   Genes: 2111 or 2110

4. ATP:dCDP phosphotransferase, EC 2.7.4.6
   ATP + dCDP <-> ADP + dCTP  (cytosol)
   Genes: 2695

5. dCTP:cytidine 5'-phosphotransferase, EC 2.7.1.48
   dCTP + Cytidine <-> CMP + H+ + dCDP  (cytosol)
   Genes: 3386

6. ATP:dCMP phosphotransferase, EC 2.7.4.14, 2.7.4.25
   ATP + H+ + dCMP <-> ADP + dCDP  (cytosol)
   Genes: 2105

7. dCTP:uridine 5'-phosphotransferase, EC 2.7.1.48
   Uridine + dCTP <-> H+ + UMP + dCDP  (cytosol)
   Genes: 3386

8. dATP:uridine 5'-phosphotransferase, EC 2.7.1.48
   dATP + Uridine <-> H+ + UMP + dADP  (cytosol)
   Genes: 3386

9. Uridine 5'-monophosphate phosphohydrolase, EC 3.1.3.5
   H2O + UMP -> Phosphate + Uridine  (cytosol)
   Genes: 849 or 498 or 684

10. dTTP:uridine 5'-phosphotransferase, EC 2.7.1.48
   Uridine + TTP -> H+ + UMP + dTDP  (cytosol)
   Genes: 3386

11. dGTP:uridine 5'-phosphotransferase, EC 2.7.1.48
   dGTP + Uridine <-> H+ + UMP + dGDP  (cytosol)
   Genes: 3386

12. ATP:UMP phosphotransferase, EC 2.7.4.14, 2.7.4.22, 2.7.4.4
   ATP + H+ + UMP <-> ADP + UDP  (cytosol)
   Genes: 980

13. dUTP:uridine 5'-phosphotransferase, EC 2.7.1.48
   Uridine + dUTP <-> H+ + UMP + dUDP  (cytosol)
   Genes: 3386

14. ITP:uridine 5'-phosphotransferase, EC 2.7.1.48
   ITP + Uridine <-> H+ + IDP + UMP  (cytosol)
   Genes: 3386

15. ITP:cytidine 5'-phosphotransferase, EC 2.7.1.48
   ITP + Cytidine <-> CMP + H+ + IDP  (cytosol)
   Genes: 3386

16. dUTP:cytidine 5'-phosphotransferase, EC 2.7.1.48
   dUTP + Cytidine <-> CMP + H+ + dUDP  (cytosol)
   Genes: 3386

17. ATP:dUDP phosphotransferase, EC 2.7.4.6
   ATP + dUDP <-> ADP + dUTP  (cytosol)
   Genes: 2695

18. ATP:dUMP phosphotransferase, EC 2.7.4.4, 2.7.4.9
   ATP + H+ + dUMP <-> ADP + dUDP  (cytosol)
   Genes: 1669

19. dGTP:cytidine 5'-phosphotransferase, EC 2.7.1.48
   dGTP + Cytidine <-> CMP + H+ + dGDP  (cytosol)
   Genes: 3386

20. ATP:dTDP phosphotransferase, EC 2.7.4.6
   ATP + dTDP <-> ADP + TTP  (cytosol)
   Genes: 2695

21. dTTP:cytidine 5'-phosphotransferase, EC 2.7.1.48
   TTP + Cytidine -> CMP + H+ + dTDP  (cytosol)
   Genes: 3386

22. ATP:dTMP phosphotransferase, EC 2.7.4.12, 2.7.4.13, 2.7.4.9
   ATP + H+ + dTMP <-> ADP + dTDP  (cytosol)
   Genes: 1669

23. UTP:uridine 5'-phosphotransferase, EC 2.7.1.48
   UTP + Uridine -> UDP + H+ + UMP  (cytosol)
   Genes: 3386

24. GTP:uridine 5'-phosphotransferase, EC 2.7.1.48
   GTP + Uridine -> GDP + H+ + UMP  (cytosol)
   Genes: 3386

25. ATP:uridine 5'-phosphotransferase, EC 2.7.1.48
   ATP + Uridine -> ADP + H+ + UMP  (cytosol)
   Genes: 3386

26. Uridine ribohydrolase, EC 3.2.2.3, 3.2.2.8
   H2O + Uridine <-> Uracil + D-Ribose  (cytosol)

27. UMP:diphosphate phospho-alpha-D-ribosyltransferase, EC 2.4.2.9
   Uracil + PRPP -> PPi + H+ + UMP  (cytosol)
   Genes: 2792

28. uracil,FMNH2:oxygen oxidoreductase (uracil hydroxylating, ring-opening), EC 1.14.99.46
   O2 + Uracil + FMNH2 -> FMN + (2Z)-3-(carbamoylamino)prop-2-eneperoxoic acid  (cytosol)
   Genes: 3356

29. (Z)-3-ureidoacrylate-peracid amidohydrolase, EC 3.5.1.-, 3.5.1.110
   H2O + (2Z)-3-(carbamoylamino)prop-2-eneperoxoic acid <-> H+ + Carbamate + (2Z)-3-aminoprop-2-eneperoxoic acid  (cytosol)
   Genes: 3355

30. Ureidoacrylate amidohydrolase, EC 3.5.1.110
   H2O + (2Z)-3-(carbamoylamino)prop-2-enoate <-> H+ + Carbamate + (2Z)-3-aminoprop-2-enoate  (cytosol)
   Genes: 3355

31. R09982
   (2Z)-3-aminoprop-2-enoate -> (2Z)-3-aminoprop-2-eneperoxoic acid  (cytosol)
   Genes: 3354

32. R09983, EC 3.5.1.-
   H2O + H+ + (2Z)-3-aminoprop-2-enoate -> NH3 + 3-Oxopropanoate  (cytosol)
   Genes: 3353

33. 3-hydroxypropionate:NADP+ oxidoreductase, EC 1.1.1.-, 1.1.1.298
   NADP + Hydracrylic acid <-> NADPH + H+ + 3-Oxopropanoate  (cytosol)
   Genes: 3352

34. Uridine:phosphate alpha-D-ribosyltransferase, EC 2.4.2.2, 2.4.2.3
   Phosphate + Uridine <-> Uracil + Ribose 1-phosphate  (cytosol)

35. 5,6-Dihydrouracil:NAD+ oxidoreductase, EC 1.3.1.1
   NAD + Hydrouracil <-> NADH + H+ + Uracil  (cytosol)

36. 5,6-Dihydrouracil:NADP+ oxidoreductase, EC 1.3.1.2
   NADP + Hydrouracil <-> NADPH + H+ + Uracil  (cytosol)

37. dATP:cytidine 5'-phosphotransferase, EC 2.7.1.48
   dATP + Cytidine <-> CMP + H+ + dADP  (cytosol)
   Genes: 3386

38. dCTP aminohydrolase, EC 3.5.4.13
   H2O + H+ + dCTP -> NH3 + dUTP  (cytosol)
   Genes: 2404

39. NADPH:oxidized-thioredoxin oxidoreductase, EC 1.6.4.5, 1.8.1.9
   NADPH + H+ + trdox <-> NADP + trdrd  (cytosol)
   Genes: 1761

40. 2'-Deoxyuridine 5'-diphosphate:oxidized-thioredoxin 2'-oxidoreductase, EC 1.17.4.1
   UDP + trdrd -> H2O + dUDP + trdox  (cytosol)
   Genes: 2111 or 2110

41. ATP:CDP phosphotransferase, EC 2.7.4.6
   ATP + CDP <-> ADP + CTP  (cytosol)
   Genes: 2695

42. CTP aminohydrolase, EC 3.5.4.13
   H2O + CTP + H+ -> NH3 + UTP  (cytosol)
   Genes: 2404

43. Uridine triphosphate pyrophosphohydrolase, EC 3.6.1.19, 3.6.1.8
   H2O + UTP -> PPi + 2 H+ + UMP  (cytosol)
   Genes: 775

44. UTP:L-glutamine amido-ligase (ADP-forming), EC 6.3.4.2
   H2O + ATP + L-Glutamine + UTP -> ADP + Phosphate + L-Glutamate + CTP + 2 H+  (cytosol)
   Genes: 928

45. CTP diphosphohydrolase (diphosphate-forming), EC 3.6.1.-, 3.6.1.65, 3.6.1.8
   H2O + CTP -> PPi + CMP + 2 H+  (cytosol)
   Genes: 775

46. UTP:ammonia ligase(ADP-forming), EC 6.3.4.2
   ATP + NH3 + UTP -> ADP + Phosphate + CTP + 2 H+  (cytosol)
   Genes: 928

47. UTP:cytidine 5'-phosphotransferase, EC 2.7.1.48
   UTP + Cytidine -> UDP + CMP + H+  (cytosol)
   Genes: 3386

48. ATP:UDP phosphotransferase, EC 2.7.4.6
   ATP + UDP <-> ADP + UTP  (cytosol)
   Genes: 2695

49. ATP:2'-deoxy-5-hydroxymethylcytidine-5'-diphosphate phosphotransferase, EC 2.7.4.6
   ATP + 2'-Deoxy-5-hydroxymethylcytidine-5'-diphosphate -> ADP + 2'-Deoxy-5-hydroxymethylcytidine-5'-triphosphate  (cytosol)
   Genes: 2695

50. 2'-Deoxycytidine 5'-monophosphate phosphohydrolase, EC 3.1.3.-, 3.1.3.5
   H2O + dCMP -> Phosphate + Deoxycytidine  (cytosol)
   Genes: 684 or 849 or 498

51. Deoxycytidine aminohydrolase, EC 3.5.4.14, 3.5.4.5
   H2O + H+ + Deoxycytidine -> NH3 + Deoxyuridine  (cytosol)
   Genes: 1839

52. ATP:deoxyuridine 5'-phosphotransferase, EC 2.7.1.21
   ATP + Deoxyuridine -> ADP + H+ + dUMP  (cytosol)
   Genes: 2788

53. 2'-Deoxyuridine 5'-monophosphate phosphohydrolase, EC 3.1.3.5
   H2O + dUMP -> Phosphate + Deoxyuridine  (cytosol)
   Genes: 684 or 849 or 498

54. 5,10-Methylenetetrahydrofolate:dUMP C-methyltransferase, EC 2.1.1.45
   5-10-Methylenetetrahydrofolate + dUMP -> dTMP + Dihydrofolate  (cytosol)
   Genes: 631

55. Thymidylate 5'-phosphohydrolase, EC 3.1.3.35, 3.1.3.5
   H2O + dTMP -> Phosphate + Thymidine  (cytosol)
   Genes: 684 or 849 or 498

56. ATP:thymidine 5'-phosphotransferase, EC 2.7.1.21
   ATP + Thymidine -> ADP + H+ + dTMP  (cytosol)
   Genes: 2788

57. thymidine:phosphate deoxy-alpha-D-ribosyltransferase, EC 2.4.2.2, 2.4.2.4
   Phosphate + Thymidine <-> Thymine + deoxyribose-1-phosphate  (cytosol)

58. Orotidine-5'-phosphate:diphosphate phospho-alpha-D-ribosyl-transferase, EC 2.4.2.10
   PRPP + Orotate -> PPi + H+ + Orotidylic acid  (cytosol)
   Genes: 3949

59. orotidine-5'-phosphate carboxy-lyase (UMP-forming), EC 4.1.1.23
   H+ + Orotidylic acid -> CO2 + UMP  (cytosol)
   Genes: 2099

60. (S)-Dihydroorotate amidohydrolase, EC 3.5.2.3
   H2O + S-Dihydroorotate <-> H+ + N-Carbamoyl-L-aspartate  (cytosol)
   Genes: 3628

61. Cytidine-5'-monophosphate phosphohydrolase, EC 3.1.3.5, 3.1.3.91
   H2O + CMP -> Phosphate + Cytidine  (cytosol)
   Genes: 849 or 498 or 684

62. GTP:cytidine 5'-phosphotransferase, EC 2.7.1.-, 2.7.1.48
   GTP + Cytidine -> GDP + CMP + H+  (cytosol)
   Genes: 3386

63. ATP:cytidine 5'-phosphotransferase, EC 2.7.1.-, 2.7.1.213, 2.7.1.48
   ATP + Cytidine -> ADP + CMP + H+  (cytosol)
   Genes: 3386

64. Cytidine aminohydrolase, EC 3.5.4.5
   H2O + H+ + Cytidine -> NH3 + Uridine  (cytosol)
   Genes: 1839

65. P1,P4-bis(5'-uridyl)-tetraphosphate uridylohydrolase, EC 3.6.1.17
   H2O + UppppU -> UTP + H+ + UMP  (cytosol)
   Genes: 723

66. UDP phosphohydrolase, EC 3.6.1.5, 3.6.1.6
   H2O + UDP -> Phosphate + 2 H+ + UMP  (cytosol)
   Genes: 476

67. hydrogen-carbonate:L-glutamine amido-ligase (ADP-forming, carbamate-phosphorylating), EC 6.3.5.5
   H2O + 2 ATP + L-Glutamine + H2CO3 -> 2 ADP + Phosphate + L-Glutamate + 2 H+ + Carbamoylphosphate  (cytosol)
   Genes: 1414 and 1413

68. Carbamoyl-phosphate:L-aspartate carbamoyltransferase, EC 2.1.3.2
   L-Aspartate + Carbamoylphosphate -> Phosphate + H+ + N-Carbamoyl-L-aspartate  (cytosol)
   Genes: 406

69. Cytidine-5'-monophosphate phosphoribohydrolase, EC 3.2.2.10
   H2O + CMP <-> ribose-5-phosphate + Cytosine  (cytosol)
   Genes: 961

70. Cytosine aminohydrolase, EC 3.5.4.1
   H2O + H+ + Cytosine -> NH3 + Uracil  (cytosol)

71. N-Carbamoyl-beta-alanine amidohydrolase, EC 3.5.1.6
   H2O + 2 H+ + 3-Ureidopropanoate -> CO2 + NH3 + beta-Alanine  (cytosol)

Subsystem: Pyrimidine metabolism